One subsystem of Path2Models BMID000000140300, a genome-scale metabolic model of Streptococcus pneumoniae (strain 670-6B): 2 reactions.
The model assigns no subsystems; reactions are grouped by the KEGG pathway of their KEGG reaction, so a group may be only a fragment of its pathway. Arrows are two-way because the pipeline did not curate directions.

reaction | equation | compartment | EC | gene rule | PMID
chorismate hydroxymutase | chorismate(2-) <=> isochorismate(2-) | intracellular | 5.4.4.2, 5.4.99.6 | - | -
L-tyrosine:2-oxoglutarate aminotransferase | 2-oxoglutarate + L-tyrosine zwitterion <=> 3-(4-hydroxyphenyl)pyruvate + L-glutamate | intracellular | 2.6.1.1, 2.6.1.5, 2.6.1.57, 2.6.1.9 | - | -

Subsystem: Ubiquinone and other terpenoid-quinone biosynthesis